tetrahydrofolate biosynthesis II in an organism or community that the file does not name
Subsystem of GCA_013304445.1 (dienerlab/2026_strain_course), a genome-scale metabolic model of an organism or community that the file does not name. It holds 4 reactions and 3 genes.

1. 10-Formyltetrahydrofolate:L-glutamate ligase (ADP-forming), EC 6.3.2.12
   ATP + L-Glutamate + 10-Formyltetrahydrofolate => Phosphate + H+ + ADP + 10-Formyl-THF-L-glutamate  (cytosol)
   Genes: JAAITA010000003_1_76 or JAAITA010000015_1_39

2. 2-amino-4-hydroxy-6-hydroxymethyl-7,8-dihydropteridine:4-aminobenzoate 2-amino-4-hydroxydihydropteridine-6-methenyltransferase, EC 2.5.1.15
   ABEE + 6-hydroxymethyl dihydropterin => H2O + Dihydropteroate  (cytosol)
   Genes: JAAITA010000015_1_36

3. 7,8-dihydropteroate:L-glutamate ligase (ADP-forming), EC 6.3.2.12
   ATP + L-Glutamate + Dihydropteroate => Phosphate + H+ + ADP + Dihydrofolate  (cytosol)
   Genes: JAAITA010000003_1_76 or JAAITA010000015_1_39

4. 2-amino-4-hydroxy-6-hydroxymethyl-7,8-dihydropteridine-diphosphate:4-aminobenzoate 2-amino-4-hydroxydihydropteridine-6-methenyltransferase, EC 2.5.1.15
   ABEE + 2-Amino-4-hydroxy-6-hydroxymethyl-7-8-dihydropteridinediphosphate => PPi + H+ + Dihydropteroate  (cytosol)
   Genes: JAAITA010000015_1_36

Genes: JAAITA010000003_1_76, JAAITA010000015_1_39, JAAITA010000015_1_36